Pathway: Phenylalanine, tyrosine and tryptophan biosynthesis - Agarivorans sp. B2Z047
KEGG pathway agq00400
Organism: Agarivorans sp. B2Z047 (Prokaryotes > Bacteria > other Gammaproteobacteria > Agarivorans)
Projected from a reference pathway through KEGG orthologs, so not all of it need apply to this organism.
Class: Metabolism > Amino acid metabolism

[Shikimate pathway, phosphoenolpyruvate + erythrose-4P => chorismate (module M00022, complete in this genome)]
(1) Phosphoenolpyruvate + D-Erythrose 4-phosphate => 2-Dehydro-3-deoxy-D-arabino-heptonate 7-phosphate. Phosphoenolpyruvate + D-Erythrose 4-phosphate + H2O <=> 2-Dehydro-3-deoxy-D-arabino-heptonate 7-phosphate + Orthophosphate (R01826, EC 2.5.1.54). Catalysed by 3-deoxy-7-phosphoheptulonate synthase: LQZ07_02940, LQZ07_06865.
(2) 2-Dehydro-3-deoxy-D-arabino-heptonate 7-phosphate => 3-Dehydroquinate. 2-Dehydro-3-deoxy-D-arabino-heptonate 7-phosphate <=> 3-Dehydroquinate + Orthophosphate (R03083, EC 4.2.3.4). Catalysed by 3-dehydroquinate synthase: aroB (LQZ07_03940).
(3) 3-Dehydroquinate <=> 3-Dehydroshikimate. 3-Dehydroquinate <=> 3-Dehydroshikimate + H2O (R03084, EC 4.2.1.10). Catalysed by 3-dehydroquinate dehydratase II: aroQ (LQZ07_22740).
(4) 3-Dehydroshikimate <=> Shikimate. Shikimate + NADP+ <=> 3-Dehydroshikimate + NADPH + H+ (R02413, EC 1.1.1.25). Catalysed by shikimate dehydrogenase: aroE (LQZ07_23250).
(5) Shikimate => Shikimate 3-phosphate. ATP + Shikimate <=> ADP + Shikimate 3-phosphate (R02412, EC 2.7.1.71). Catalysed by shikimate kinase: aroK (LQZ07_03935).
(6) Shikimate 3-phosphate <=> 5-O-(1-Carboxyvinyl)-3-phosphoshikimate. Phosphoenolpyruvate + Shikimate 3-phosphate <=> Orthophosphate + 5-O-(1-Carboxyvinyl)-3-phosphoshikimate (R03460, EC 2.5.1.19). Catalysed by 3-phosphoshikimate 1-carboxyvinyltransferase: aroA (LQZ07_16445).
(7) 5-O-(1-Carboxyvinyl)-3-phosphoshikimate => Chorismate. 5-O-(1-Carboxyvinyl)-3-phosphoshikimate <=> Chorismate + Orthophosphate (R01714, EC 4.2.3.5). Catalysed by chorismate synthase: aroC (LQZ07_15545).

[Tryptophan biosynthesis, chorismate => tryptophan (module M00023, complete in this genome)]
(1) Chorismate => Anthranilate. Chorismate + Ammonia <=> Anthranilate + Pyruvate + H2O (R00985, EC 4.1.3.27). Catalysed by anthranilate synthase component I: LQZ07_10015; anthranilate synthase component II: LQZ07_10010. Alternatively: Chorismate + L-Glutamine <=> Anthranilate + Pyruvate + L-Glutamate (R00986, EC 4.1.3.27). Catalysed by anthranilate synthase component I: LQZ07_10015; anthranilate synthase component II: LQZ07_10010.
(2) Anthranilate <=> N-(5-Phospho-D-ribosyl)anthranilate. N-(5-Phospho-D-ribosyl)anthranilate + Diphosphate <=> Anthranilate + 5-Phospho-alpha-D-ribose 1-diphosphate (R01073, EC 2.4.2.18). Catalysed by anthranilate phosphoribosyltransferase: trpD (LQZ07_10005).
(3) N-(5-Phospho-D-ribosyl)anthranilate <=> 1-(2-Carboxyphenylamino)-1-deoxy-D-ribulose 5-phosphate (R03509, EC 5.3.1.24). Catalysed by indole-3-glycerol phosphate synthase / phosphoribosylanthranilate isomerase: trpCF (LQZ07_10000).
(4) 1-(2-Carboxyphenylamino)-1-deoxy-D-ribulose 5-phosphate <=> Indoleglycerol phosphate. 1-(2-Carboxyphenylamino)-1-deoxy-D-ribulose 5-phosphate <=> Indoleglycerol phosphate + CO2 + H2O (R03508, EC 4.1.1.48). Catalysed by indole-3-glycerol phosphate synthase / phosphoribosylanthranilate isomerase: trpCF.
(5) Indoleglycerol phosphate <=> L-Tryptophan. L-Serine + Indoleglycerol phosphate <=> L-Tryptophan + D-Glyceraldehyde 3-phosphate + H2O (R02722, EC 4.2.1.20). Catalysed by tryptophan synthase alpha chain: trpA (LQZ07_09990); tryptophan synthase beta chain: trpB (LQZ07_09995).

[Phenylalanine biosynthesis, chorismate => phenylpyruvate => phenylalanine (module M00024, complete in this genome)]
(1) Chorismate <=> Prephenate (R01715, EC 5.4.99.5). Catalysed by chorismate mutase / prephenate dehydratase: aroF (LQZ07_17390); chorismate mutase / prephenate dehydrogenase: tyrA (LQZ07_06870).
(2) Prephenate => Phenylpyruvate. Prephenate <=> Phenylpyruvate + H2O + CO2 (R01373, EC 4.2.1.51). Catalysed by chorismate mutase / prephenate dehydratase: aroF.
(3) Phenylpyruvate <=> L-Phenylalanine. L-Phenylalanine + 2-Oxoglutarate <=> Phenylpyruvate + L-Glutamate (R00694, EC 2.6.1.1, 2.6.1.57, 2.6.1.9). Catalysed by aspartate aminotransferase: LQZ07_21010; histidinol-phosphate aminotransferase: hisC (LQZ07_11660), hisC (LQZ07_16450); aromatic-amino-acid transaminase: LQZ07_13170.

[Tyrosine biosynthesis, chorismate => HPP => tyrosine (module M00025, complete in this genome)]
(1) Chorismate <=> Prephenate. Reaction R01715 (aroF, tyrA), as in step 1 of module M00024.
(2) Prephenate <=> 3-(4-Hydroxyphenyl)pyruvate. Prephenate + NAD+ <=> 3-(4-Hydroxyphenyl)pyruvate + CO2 + NADH + H+ (R01728, EC 1.3.1.12). Catalysed by chorismate mutase / prephenate dehydrogenase: tyrA.
(3) 3-(4-Hydroxyphenyl)pyruvate <=> L-Tyrosine. L-Tyrosine + 2-Oxoglutarate <=> 3-(4-Hydroxyphenyl)pyruvate + L-Glutamate (R00734, EC 2.6.1.1, 2.6.1.57, 2.6.1.9). Catalysed by aspartate aminotransferase: LQZ07_21010; histidinol-phosphate aminotransferase: hisC; aromatic-amino-acid transaminase: LQZ07_13170.

[Further reactions]
- Prephenate => L-Arogenate. Oxaloacetate + L-Arogenate <=> L-Aspartate + Prephenate (R01731, EC 2.6.1.57). Catalysed by aromatic-amino-acid transaminase: LQZ07_13170.
- L-Arogenate => L-Phenylalanine. L-Arogenate <=> L-Phenylalanine + H2O + CO2 (R00691, EC 4.2.1.51). Catalysed by chorismate mutase / prephenate dehydratase: aroF.
- Indoleglycerol phosphate <=> Indole. Indoleglycerol phosphate <=> Indole + D-Glyceraldehyde 3-phosphate (R02340, EC 4.2.1.20). Catalysed by tryptophan synthase alpha chain: trpA; tryptophan synthase beta chain: trpB.
- Indole => L-Tryptophan. L-Serine + Indole <=> L-Tryptophan + H2O (R00674, EC 4.2.1.20). Catalysed by tryptophan synthase alpha chain: trpA; tryptophan synthase beta chain: trpB.

[Modules complete in this genome]
- Shikimate pathway, phosphoenolpyruvate + erythrose-4P => chorismate (M00022)
- Tryptophan biosynthesis, chorismate => tryptophan (M00023)
- Phenylalanine biosynthesis, chorismate => phenylpyruvate => phenylalanine (M00024)
- Tyrosine biosynthesis, chorismate => HPP => tyrosine (M00025)
